One subsystem of Model Exported from COBRA Toolbox (duartetorreserick/Genome-scale_metabolic_reconstruction), a genome-scale metabolic model of an organism or community that the file does not name: 7 reactions and 1 gene.
The model file names no subsystems; reactions are grouped by the subsystem or pathway that their identifiers have in BiGG, VMH, KEGG or MetaCyc, so a group may be only a fragment of its pathway.

1. enoyl-[acyl-carrier-protein] reductase (NADPH) (n-C14:0), EC 1.3.1.10, 1.3.1.39, 2.3.1.85, 2.3.1.86
   a myristoyl-[acp] + NADP+ <-> H+ + NADPH + a (2E)-tetradec-2-enoyl-[acp]  (cytosol)
   Genes: G_PHVUL.L001386 [PHVUL.L001386]

2. Crotonyl-[acyl-carrier protein] reductase (NADP), EC 1.3.1.10, 1.3.1.39, 2.3.1.85, 2.3.1.86
   H+ + NADPH + a (2E)-but-2-enoyl-[acp] -> NADP+ + a butanoyl-[acp]  (cytosol)
   Genes: G_PHVUL.L001386 [PHVUL.L001386]

3. enoyl-[acyl-carrier-protein] reductase (NADPH) (n-C16:0), EC 1.3.1.10, 1.3.1.39, 2.3.1.85, 2.3.1.86
   NADP+ + a palmitoyl-[acp] <-> H+ + NADPH + a (2E)-hexadec-2-enoyl-[acp]  (cytosol)
   Genes: G_PHVUL.L001386 [PHVUL.L001386]

4. trans-delta2-decenoyl-[acp]reductase, EC 1.3.1.10, 1.3.1.39, 2.3.1.85, 2.3.1.86
   NADP+ + a decanoyl-[acp] <-> H+ + NADPH + a (2E)-dec-2-enoyl-[acp]  (cytosol)
   Genes: G_PHVUL.L001386 [PHVUL.L001386]

5. Hexanoyl-[acyl-carrier protein]:oxoacyl- and enoyl-reducing and, EC 1.3.1.10, 1.3.1.39, 2.3.1.85, 2.3.1.86
   NADP+ + a hexanoyl-[acp] <-> H+ + NADPH + a (2E)-hex-2-enoyl-[acp]  (cytosol)
   Genes: G_PHVUL.L001386 [PHVUL.L001386]

6. Octanoyl-[acyl-carrier protein]:malonyl-CoA, EC 1.3.1.10, 1.3.1.39, 2.3.1.85, 2.3.1.86
   NADP+ + an octanoyl-[acp] <-> H+ + NADPH + a (2E)-oct-2-enoyl-[acp]  (cytosol)
   Genes: G_PHVUL.L001386 [PHVUL.L001386]

7. Dodecanoyl-[acyl-carrier protein]: malonyl-CoA, EC 1.3.1.10, 1.3.1.39, 2.3.1.85, 2.3.1.86
   NADP+ + a dodecanoyl-[acp] <-> H+ + NADPH + a (2E)-dodec-2-enoyl-[acp]  (cytosol)
   Genes: G_PHVUL.L001386 [PHVUL.L001386]

Subsystem: palmitate biosynthesis I (animals and fungi)